Pathway: Biosynthesis of nucleotide sugars - Riemerella columbina
KEGG pathway rcl01250
Organism: Riemerella columbina (Prokaryotes > Bacteria > Bacteroidota > Riemerella)
Projected from a reference pathway through KEGG orthologs, so not all of it need apply to this organism.
Class: Pathway map

CMP-KDO biosynthesis, ribulose-5P => CMP-KDO (module M00063, complete in this genome)
1) D-Ribulose 5-phosphate => D-Arabinose 5-phosphate. D-Arabinose 5-phosphate <=> D-Ribulose 5-phosphate (R01530, EC 5.3.1.13). Catalysed by arabinose-5-phosphate isomerase: NYR17_06185.
2) D-Arabinose 5-phosphate => 3-Deoxy-D-manno-octulosonate 8-phosphate. 3-Deoxy-D-manno-octulosonate 8-phosphate + Orthophosphate <=> Phosphoenolpyruvate + D-Arabinose 5-phosphate + H2O (R03254, EC 2.5.1.55). Catalysed by 2-dehydro-3-deoxyphosphooctonate aldolase (KDO 8-P synthase): kdsA (NYR17_07025).
3) 3-Deoxy-D-manno-octulosonate 8-phosphate => 3-Deoxy-D-manno-octulosonate. 3-Deoxy-D-manno-octulosonate 8-phosphate + H2O <=> 3-Deoxy-D-manno-octulosonate + Orthophosphate (R03350, EC 3.1.3.45). Catalysed by 3-deoxy-D-manno-octulosonate 8-phosphate phosphatase (KDO 8-P phosphatase): NYR17_00250.
4) 3-Deoxy-D-manno-octulosonate => CMP-3-deoxy-D-manno-octulosonate. CTP + 3-Deoxy-D-manno-octulosonate <=> Diphosphate + CMP-3-deoxy-D-manno-octulosonate (R03351, EC 2.7.7.38). Catalysed by 3-deoxy-manno-octulosonate cytidylyltransferase (CMP-KDO synthetase): kdsB (NYR17_06510).

dTDP-L-Rha biosynthesis, Glc-1P => dTDP-L-Rha (module M00793, complete in this genome)
1) D-Glucose 1-phosphate => dTDP-glucose. dTTP + D-Glucose 1-phosphate <=> Diphosphate + dTDP-glucose (R02328, EC 2.7.7.24). Catalysed by glucose-1-phosphate thymidylyltransferase: rfbA (NYR17_08350), NYR17_09435.
2) dTDP-glucose => dTDP-4-oxo-6-deoxy-D-glucose. dTDP-glucose <=> dTDP-4-oxo-6-deoxy-D-glucose + H2O (R06513, EC 4.2.1.46). Catalysed by dTDP-glucose 4,6-dehydratase: rfbB (NYR17_08355).
3) dTDP-4-oxo-6-deoxy-D-glucose <=> dTDP-4-dehydro-beta-L-rhamnose (R06514, EC 5.1.3.13). Catalysed by dTDP-4-dehydrorhamnose 3,5-epimerase: rfbC (NYR17_08360).
4) dTDP-4-dehydro-beta-L-rhamnose => dTDP-L-rhamnose. dTDP-L-rhamnose + NADP+ <=> dTDP-4-dehydro-beta-L-rhamnose + NADPH + H+ (R02777, EC 1.1.1.133). Catalysed by dTDP-4-dehydrorhamnose reductase: rfbD (NYR17_01675).

UDP-GalNAcA biosynthesis, UDP-GlcNAc => UDP-GalNAcA (module M01036, complete in this genome)
1) UDP-N-acetyl-alpha-D-glucosamine => UDP-N-acetyl-2-amino-2-deoxy-D-glucuronate. UDP-N-acetyl-alpha-D-glucosamine + 2 NAD+ + H2O <=> UDP-N-acetyl-2-amino-2-deoxy-D-glucuronate + 2 NADH + 2 H+ (R00421, EC 1.1.1.136). Catalysed by UDP-N-acetyl-D-glucosamine/UDP-N-acetyl-D-galactosamine dehydrogenase: NYR17_08430.
2) UDP-N-acetyl-2-amino-2-deoxy-D-glucuronate <=> UDP-N-acetyl-D-galactosaminuronic acid (R08706, EC 5.1.3.45). Catalysed by UDP-N-acetylglucosamine/UDP-N-acetyl-alpha-D-glucosaminouronate 4-epimerase: NYR17_08435.
3) From the substrate of step 1: UDP-N-acetyl-alpha-D-glucosamine <=> UDP-N-acetyl-D-galactosamine (R00418, EC 5.1.3.7). Catalysed by UDP-N-acetylglucosamine/UDP-N-acetyl-alpha-D-glucosaminouronate 4-epimerase: NYR17_08435.
4) UDP-N-acetyl-D-galactosamine => UDP-N-acetyl-D-galactosaminuronic acid. UDP-N-acetyl-D-galactosamine + 2 NAD+ + H2O <=> UDP-N-acetyl-D-galactosaminuronic acid + 2 NADH + 2 H+ (R06894, EC 1.1.1.-). Catalysed by UDP-N-acetyl-D-glucosamine/UDP-N-acetyl-D-galactosamine dehydrogenase: NYR17_08430.

GDP-Man biosynthesis, Fru-6P => GDP-Man (module M01000, complete in this genome)
1) D-Fructose 6-phosphate <=> D-Mannose 6-phosphate. D-Mannose 6-phosphate <=> D-Fructose 6-phosphate (R00772, EC 5.3.1.8). Catalysed by mannose-6-phosphate isomerase: NYR17_02340.
2) D-Mannose 6-phosphate <=> D-Mannose 1-phosphate (R01818, EC 5.4.2.8). Catalysed by phosphomannomutase: glmM (NYR17_00170).
3) D-Mannose 1-phosphate => GDP-mannose. GTP + D-Mannose 1-phosphate <=> Diphosphate + GDP-mannose (R00885, EC 2.7.7.13). Catalysed by mannose-1-phosphate guanylyltransferase: NYR17_00035.

UDP-GlcA/GalA biosynthesis, UDP-Glc => UDP-GlcA => UDP-GalA (module M00999, complete in this genome)
1) UDP-glucose => UDP-glucuronate. UDP-glucose + H2O + 2 NAD+ <=> UDP-glucuronate + 2 NADH + 2 H+ (R00286, EC 1.1.1.22). Catalysed by UDPglucose 6-dehydrogenase: NYR17_09640.
2) UDP-glucuronate <=> UDP-D-galacturonate (R01385, EC 5.1.3.6). Catalysed by UDP-glucuronate 4-epimerase: NYR17_01075.

UDP-MurNAc biosynthesis, Fru-6P => UDP-MurNAc (module M00995, partly present)
1) D-Fructose 6-phosphate => D-Glucosamine 6-phosphate. L-Glutamine + D-Fructose 6-phosphate <=> L-Glutamate + D-Glucosamine 6-phosphate (R00768, EC 2.6.1.16). Catalysed by glutamine---fructose-6-phosphate transaminase (isomerizing): glmS (NYR17_03665).
2) D-Glucosamine 6-phosphate => alpha-D-Glucosamine 1-phosphate. Reaction R02060. No gene is listed for this step.
3) alpha-D-Glucosamine 1-phosphate => N-Acetyl-alpha-D-glucosamine 1-phosphate. Reaction R05332. No gene is listed for this step.
4) N-Acetyl-alpha-D-glucosamine 1-phosphate => UDP-N-acetyl-alpha-D-glucosamine. Reaction R00416. No gene is listed for this step.
5) UDP-N-acetyl-alpha-D-glucosamine => UDP-N-acetyl-3-(1-carboxyvinyl)-D-glucosamine. Phosphoenolpyruvate + UDP-N-acetyl-alpha-D-glucosamine <=> UDP-N-acetyl-3-(1-carboxyvinyl)-D-glucosamine + Orthophosphate (R00660, EC 2.5.1.7). Catalysed by UDP-N-acetylglucosamine 1-carboxyvinyltransferase: murA (NYR17_01600).
6) UDP-N-acetyl-3-(1-carboxyvinyl)-D-glucosamine => UDP-N-acetylmuramate. UDP-N-acetylmuramate + NAD+ <=> UDP-N-acetyl-3-(1-carboxyvinyl)-D-glucosamine + NADH + H+ (R03191, EC 1.3.1.98). Catalysed by UDP-N-acetylmuramate dehydrogenase: murB (NYR17_01705). Alternatively: UDP-N-acetylmuramate + NADP+ <=> UDP-N-acetyl-3-(1-carboxyvinyl)-D-glucosamine + NADPH + H+ (R03192, EC 1.3.1.98). Catalysed by UDP-N-acetylmuramate dehydrogenase: murB.

UDP-Glc biosynthesis, Glc => UDP-Glc (module M00549, partly present)
1) alpha-D-Glucose => alpha-D-Glucose 6-phosphate. ATP + alpha-D-Glucose <=> ADP + alpha-D-Glucose 6-phosphate (R01786, EC 2.7.1.2). Catalysed by glucokinase: NYR17_03600; glucokinase: NYR17_01090.
2) alpha-D-Glucose 6-phosphate => D-Glucose 1-phosphate. D-Glucose 1-phosphate <=> alpha-D-Glucose 6-phosphate (R00959, EC 5.4.2.2). Catalysed by phosphoglucomutase: NYR17_06520.
3) D-Glucose 1-phosphate => UDP-glucose. Reaction R00289. No gene is listed for this step.

CMP-Leg5Ac7Ac biosynthesis, UDP-BacNAc4NAc => CMP-Leg5Ac7Ac (module M01011, partly present)
1) UDP-N,N'-diacetylbacillosamine => 2,4-Diacetamido-2,4,6-trideoxy-D-mannopyranose. UDP-N,N'-diacetylbacillosamine + H2O <=> UDP + 2,4-Diacetamido-2,4,6-trideoxy-D-mannopyranose (R10187, EC 3.2.1.184). Catalysed by GDP/UDP-N,N'-diacetylbacillosamine 2-epimerase (hydrolysing): neuC (NYR17_09610).
2) 2,4-Diacetamido-2,4,6-trideoxy-D-mannopyranose => N,N'-Diacetyllegionaminate. Reaction R10304. No gene is listed for this step.
3) N,N'-Diacetyllegionaminate => CMP-N,N'-diacetyllegionaminate. CTP + N,N'-Diacetyllegionaminate <=> CMP-N,N'-diacetyllegionaminate + Diphosphate (R10182, EC 2.7.7.82). Catalysed by CMP-N,N'-diacetyllegionaminic acid synthase: NYR17_09600.

UDP-MurNAc biosynthesis, anhMurNAc => UDP-MurNAc (module M00996, partly present)
1) 1,6-Anhydro-N-acetyl-beta-muramate => N-Acetylmuramic acid 6-phosphate. ATP + 1,6-Anhydro-N-acetyl-beta-muramate + H2O <=> ADP + N-Acetylmuramic acid 6-phosphate (R12755, EC 2.7.1.170). Catalysed by anhydro-N-acetylmuramic acid kinase: NYR17_07045.
2) N-Acetylmuramic acid 6-phosphate => N-Acetylmuramate. Reaction R11785. No gene is listed for this step.
3) N-Acetylmuramate => N-Acetylmuramic acid alpha-1-phosphate. N-Acetylmuramate + ATP <=> N-Acetylmuramic acid alpha-1-phosphate + ADP (R11024, EC 2.7.1.221). Catalysed by N-acetylmuramate 1-kinase: NYR17_08045.
4) N-Acetylmuramic acid alpha-1-phosphate => UDP-N-acetylmuramate. Reaction R11025. No gene is listed for this step.

Further reactions
UDP-2-acetamido-4-amino-2,4,6-trideoxy-alpha-D-glucose => UDP-2-acetamido-4-(D-alanylamino)-2,4,6-trideoxy-alpha-D-glucopyranose. UDP-2-acetamido-4-amino-2,4,6-trideoxy-alpha-D-glucose + D-Alanine <=> UDP-2-acetamido-4-(D-alanylamino)-2,4,6-trideoxy-alpha-D-glucopyranose + H2O (R12557). Catalysed by UDP-N-acetylbacillosamine alanyltransferase: NYR17_09620.
2-Acetamido-4-(D-alanylamino)-2,4,6-trideoxy-D-mannopyranose => 5-N-Acetyl-7-N-(D-alanyl)-legionaminic acid. 2-Acetamido-4-(D-alanylamino)-2,4,6-trideoxy-D-mannopyranose + Phosphoenolpyruvate + H2O <=> 5-N-Acetyl-7-N-(D-alanyl)-legionaminic acid + Orthophosphate (R12567, EC 2.5.1.-). Catalysed by 2-acetamido-4-(D-alanylamino)-2,4,6-trideoxy-D-mannopyranose transferase: neuB (NYR17_09615).
UDP-2-acetamido-2-deoxy-alpha-D-ribo-hex-3-uluronate => UDP-2-acetamido-3-amino-2,3-dideoxy-alpha-D-glucuronate. UDP-2-acetamido-2-deoxy-alpha-D-ribo-hex-3-uluronate + L-Glutamate <=> UDP-2-acetamido-3-amino-2,3-dideoxy-alpha-D-glucuronate + 2-Oxoglutarate (R10141, EC 2.6.1.98). Catalysed by UDP-2-acetamido-2-deoxy-ribo-hexuluronate aminotransferase: NYR17_05570.
UDP-glucose <=> UDP-alpha-D-galactose (R00291, EC 5.1.3.2). Catalysed by UDP-glucose 4-epimerase: galE (NYR17_05575).
alpha-D-Glucose 6-phosphate <=> D-Fructose 6-phosphate (R13199, EC 5.3.1.9). Catalysed by glucose-6-phosphate isomerase: pgi (NYR17_09170).
N-Acetyl-D-glucosamine => N-Acetyl-alpha-D-glucosamine 1-phosphate. N-Acetyl-D-glucosamine + ATP <=> N-Acetyl-alpha-D-glucosamine 1-phosphate + ADP (R08968, EC 2.7.1.162, 2.7.1.-). Catalysed by N-acetylmuramate 1-kinase: NYR17_08045.

Modules complete in this genome
CMP-KDO biosynthesis, ribulose-5P => CMP-KDO (M00063)
dTDP-L-Rha biosynthesis, Glc-1P => dTDP-L-Rha (M00793)
UDP-GalNAcA biosynthesis, UDP-GlcNAc => UDP-GalNAcA (M01036)
UDP-GlcA/GalA biosynthesis, UDP-Glc => UDP-GlcA => UDP-GalA (M00999)
GDP-Man biosynthesis, Fru-6P => GDP-Man (M01000)
